One subsystem of AGORA2 Sarcina nov ERR1022468, a genome-scale metabolic model of Sarcina nov ERR1022468, version 2.01: 9 reactions and 8 genes.

1. Acetyl Coenzyme A C-Acetyltransferase, EC 2.3.1.9
   2 Acetyl-CoA <-> Acetoacetyl-CoA + CoA  (cytosol)
   Genes: ERR1022468.contigs.RAST.CDS.1354 or ERR1022468.contigs.RAST.CDS.1354
   Rhea 21039; KEGG R00238; MetaNetX MNXR95194

2. anthranilate synthase, EC 4.1.3.27
   chorismate + L-glutamine -> anthranilate + L-glutamate + H+ + Pyruvate  (cytosol)
   Genes: ERR1022468.contigs.RAST.CDS.3079 and ERR1022468.contigs.RAST.CDS.3078
   MetaNetX MNXR32743

3. anthranilate phosphoribosyltransferase, EC 2.4.2.18
   anthranilate + 5-Phospho-alpha-D-ribose 1-diphosphate -> Diphosphate + N-(5-Phospho-D-ribosyl)anthranilate  (cytosol)
   Genes: ERR1022468.contigs.RAST.CDS.3077
   MetaNetX MNXR68365

4. phosphoribosylanthranilate isomerase, EC 5.3.1.24
   N-(5-Phospho-D-ribosyl)anthranilate <-> 1-(2-Carboxyphenylamino)-1-deoxy-D-ribulose 5-phosphate  (cytosol)
   Genes: ERR1022468.contigs.RAST.CDS.3075
   MetaNetX MNXR4422

5. indole-3-glycerol-phosphate synthase, EC 4.1.1.48
   1-(2-Carboxyphenylamino)-1-deoxy-D-ribulose 5-phosphate + H+ -> C-(3-Indolyl)-glycerol 3-phosphate + CO2 + H2O  (cytosol)
   Genes: ERR1022468.contigs.RAST.CDS.3076
   MetaNetX MNXR3091

6. tryptophan synthase (indoleglycerol phosphate), EC 4.2.1.20
   C-(3-Indolyl)-glycerol 3-phosphate + L-serine -> Glyceraldehyde 3-phosphate + H2O + L-tryptophan  (cytosol)
   Genes: ERR1022468.contigs.RAST.CDS.3073 and ERR1022468.contigs.RAST.CDS.3074
   MetaNetX MNXR7565

7. (1S,2R)-1-C-(indol-3-yl)glycerol 3-phosphate, EC 4.2.1.20
   C-(3-Indolyl)-glycerol 3-phosphate <-> Glyceraldehyde 3-phosphate + Indole  (cytosol)
   Genes: ERR1022468.contigs.RAST.CDS.3074 and ERR1022468.contigs.RAST.CDS.3073
   MetaNetX MNXR9546

8. tryptophan synthase (indole), EC 4.2.1.122, 4.2.1.20
   Indole + L-serine -> H2O + L-tryptophan  (cytosol)
   Genes: ERR1022468.contigs.RAST.CDS.3074 and ERR1022468.contigs.RAST.CDS.3073

9. anthranilate synthase 2, EC 4.1.3.27
   chorismate + Ammonium -> anthranilate + H2O + H+ + Pyruvate  (cytosol)
   Genes: ERR1022468.contigs.RAST.CDS.3078 and ERR1022468.contigs.RAST.CDS.3079
   MetaNetX MNXR81688

Subsystem: Tryptophan metabolism